# Cardiolipin Biosynthesis CL(20:4(5Z,8Z,11Z,14Z)/22:6(4Z,7Z,10Z,13Z,16Z,19Z)/22:5(4Z,7Z,10Z,13Z,16Z)/20:4(5Z,8Z,11Z,14Z)) (SMP0079990, PW081006)

Organism: Bos taurus
Category: Metabolic

## Summary
Cardiolipin (CL) is an important component of the inner mitochondrial membrane where it constitutes about 20% of the total lipid composition. It is essential for the optimal function of numerous enzymes that are involved in mitochondrial energy metabolism. (Wikipedia) Cardiolipin biosynthesis occurs mainly in the mitochondria, but there also exists an alternative synthesis route for CDP-diacylglycerol that takes place in the endoplasmic reticulum. This second route may supplement this pathway. All membrane-localized enzymes are coloured dark green in the image. First, dihydroxyacetone phosphate (or glycerone phosphate) from glycolysis is used by the cytosolic enzyme glycerol-3-phosphate dehydrogenase [NAD(+)] to synthesize sn-glycerol 3-phosphate. Second, the mitochondrial outer membrane enzyme glycerol-3-phosphate acyltransferase esterifies an acyl-group to the sn-1 position of sn-glycerol 3-phosphate to form 1-acyl-sn-glycerol 3-phosphate (lysophosphatidic acid or LPA). Third, the enzyme 1-acyl-sn-glycerol-3-phosphate acyltransferase converts LPA into phosphatidic acid (PA or 1,2-diacyl-sn-glycerol 3-phosphate) by esterifying an acyl-group to the sn-2 position of the glycerol backbone. PA is then transferred to the inner mitochondrial membrane to continue cardiolipin synthesis. Fourth, magnesium-dependent phosphatidate cytidylyltransferase catalyzes the conversion of PA into CDP-diacylglycerol. Fifth, CDP-diacylglycerol--glycerol-3-phosphate 3-phosphatidyltransferase synthesizes phosphatidylglycerophosphate (PGP). Sixth, phosphatidylglycerophosphatase and protein-tyrosine phosphatase dephosphorylates PGP to form phosphatidylglycerol (PG). Last, cardiolipin synthase catalyzes the synthesis of cardiolipin by transferring a phosphatidyl group from a second CDP-diacylglycerol to PG. It requires a divalent metal cation cofactor.

## Reactions
1. NADH + Dihydroxyacetone phosphate + Hydrogen Ion => NAD + Glycerol 3-phosphate; catalysed by Glycerol-3-phosphate dehydrogenase [NAD(+)], cytoplasmic (GPD1)
2. Arachidonyl-CoA + Glycerol 3-phosphate => Coenzyme A + LPA(20:4(5Z,8Z,11Z,14Z)/0:0); catalysed by Dihydroxyacetone phosphate acyltransferase (GNPAT)
3. Docosahexaenoyl-CoA + LPA(20:4(5Z,8Z,11Z,14Z)/0:0) => Coenzyme A + PA(20:4(5Z,8Z,11Z,14Z)/22:6(4Z,7Z,10Z,13Z,16Z,19Z)); catalysed by 1-acyl-sn-glycerol-3-phosphate acyltransferase delta (AGPAT4)
4. Transport: PA(20:4(5Z,8Z,11Z,14Z)/22:6(4Z,7Z,10Z,13Z,16Z,19Z)) [Mitochondrial Outer Membrane] => PA(20:4(5Z,8Z,11Z,14Z)/22:6(4Z,7Z,10Z,13Z,16Z,19Z)) [Mitochondrial Inner Membrane]
5. Cytidine triphosphate + PA(20:4(5Z,8Z,11Z,14Z)/22:6(4Z,7Z,10Z,13Z,16Z,19Z)) => CDP-DG(20:4(5Z,8Z,11Z,14Z)/22:6(4Z,7Z,10Z,13Z,16Z,19Z)) + Pyrophosphate; catalysed by Phosphatidate cytidylyltransferase 2 (CDS2); EC 2.7.7.41
6. CDP-DG(20:4(5Z,8Z,11Z,14Z)/22:6(4Z,7Z,10Z,13Z,16Z,19Z)) + Glycerol 3-phosphate => PGP(20:4(5Z,8Z,11Z,14Z)/22:6(4Z,7Z,10Z,13Z,16Z,19Z)) + Cytidine monophosphate; catalysed by CDP-diacylglycerol--glycerol-3-phosphate 3-phosphatidyltransferase, mitochondrial (PGS1); EC 2.7.8.5
7. PGP(20:4(5Z,8Z,11Z,14Z)/22:6(4Z,7Z,10Z,13Z,16Z,19Z)) + Water => PG(20:4(5Z,8Z,11Z,14Z)/22:6(4Z,7Z,10Z,13Z,16Z,19Z)) + Phosphate; catalysed by Protein tyrosine phosphatase, mitochondrial 1 (PTPMT1)
8. PG(20:4(5Z,8Z,11Z,14Z)/22:6(4Z,7Z,10Z,13Z,16Z,19Z)) + CDP-DG(22:5(4Z,7Z,10Z,13Z,16Z)/20:4(5Z,8Z,11Z,14Z)) => Cytidine monophosphate + CL(20:4(5Z,8Z,11Z,14Z)/22:6(4Z,7Z,10Z,13Z,16Z,19Z)/22:5(4Z,7Z,10Z,13Z,16Z)/20:4(5Z,8Z,11Z,14Z)); catalysed by CRLS1 protein (CRLS1)

## Linked pathways
Glycolysis via Dihydroxyacetone phosphate

## Proteins
Glycerol-3-phosphate dehydrogenase [NAD(+)], cytoplasmic (GPD1, Q5EA88); Phosphatidate cytidylyltransferase 2 (CDS2, A0JNC1); Dihydroxyacetone phosphate acyltransferase (GNPAT, A4IF87); CDP-diacylglycerol--glycerol-3-phosphate 3-phosphatidyltransferase, mitochondrial (PGS1, Q2KJ28); CRLS1 protein (CRLS1, A5PJS7); Protein tyrosine phosphatase, mitochondrial 1 (PTPMT1, Q2NKZ7); 1-acyl-sn-glycerol-3-phosphate acyltransferase delta (AGPAT4, Q5E9R2)

## Metabolites
Arachidonyl-CoA; CDP-DG(20:4(5Z,8Z,11Z,14Z)/22:6(4Z,7Z,10Z,13Z,16Z,19Z)); CDP-DG(22:5(4Z,7Z,10Z,13Z,16Z)/20:4(5Z,8Z,11Z,14Z)); CL(20:4(5Z,8Z,11Z,14Z)/22:6(4Z,7Z,10Z,13Z,16Z,19Z)/22:5(4Z,7Z,10Z,13Z,16Z)/20:4(5Z,8Z,11Z,14Z)); Coenzyme A; Cytidine monophosphate; Cytidine triphosphate; Dihydroxyacetone phosphate; Docosahexaenoyl-CoA; Glycerol 3-phosphate; Hydrogen Ion; LPA(20:4(5Z,8Z,11Z,14Z)/0:0); NAD; NADH; PA(20:4(5Z,8Z,11Z,14Z)/22:6(4Z,7Z,10Z,13Z,16Z,19Z)); PG(20:4(5Z,8Z,11Z,14Z)/22:6(4Z,7Z,10Z,13Z,16Z,19Z)); PGP(20:4(5Z,8Z,11Z,14Z)/22:6(4Z,7Z,10Z,13Z,16Z,19Z)); Phosphate; Pyrophosphate; Water